Carbohydrates and related molecules in an organism or community that the file does not name
Subsystem of SRR9206317.asm1 (Gibbons-Lab/2021_microbiome_course_data), a genome-scale metabolic model of an organism or community that the file does not name. It holds 5 reactions and 4 genes.
The model file names no subsystems; reactions are grouped by the subsystem or pathway that their identifiers have in BiGG, VMH, KEGG or MetaCyc, so a group may be only a fragment of its pathway.

- Formamide + H2O → Formate + Ammonium in the cytosol. FORAMD (EC 3.5.1.49), no gene assigned.
- 2-Inosose + ATP → ADP + Dihydroxyacetone phosphate + 2 H+ + Malonate semialdehyde in the cytosol. Inositol catabolic reactions  lumped, encoded by k141_6_135.
- Alpha L Arabinan + 3 H2O → 3 L-Arabinose in the extracellular space. Alpha N arabinofuranosidase, encoded by k141_31_21.
- Beta D glucose 6 phosphate ⇌ Beta D Glucose 1 phosphate in the cytosol. B phosphoglucomutase (EC 5.4.2.6), encoded by k141_22_20.
- FADH2 [cytosol] + 2 H+ [extracellular space] + Menaquinone 7 [cytosol] → FAD [cytosol] + 2 H+ [cytosol] + Menaquinol 7 [cytosol]. Succinate dehydrogenase, encoded by k141_0_72.

Genes: k141_6_135, k141_31_21, k141_22_20, k141_0_72